KBase model GCF_000014965.1: Transport, extracellular
Organism: Syntrophobacter fumaroxidans MPOB
3 reactions and 2 genes.
The model file names no subsystems; reactions are grouped by the subsystem or pathway that their identifiers have in BiGG, VMH, KEGG or MetaCyc, so a group may be only a fragment of its pathway.

1. L-lactate reversible transport via proton symport (rxn05602_c0)
   H+ [extracellular space] + L-Lactate [extracellular space] <-> H+ [cytosol] + L-Lactate [cytosol]
   Genes: SFUM_RS14950

2. phosphate transport in/out via three Na+ symporter (rxn05313_c0), EC 2.A.58.-.-
   Phosphate [extracellular space] + 3 Na+ [extracellular space] <-> Phosphate [cytosol] + 3 Na+ [cytosol]
   Genes: SFUM_RS09865

3. calcium transport in/out via proton antiporter (rxn05514_c0), EC 2.A.19.-.-
   Ca2+ [extracellular space] + H+ [cytosol] -> Ca2+ [cytosol] + H+ [extracellular space]

Genes: SFUM_RS14950, SFUM_RS09865